One subsystem of iIT341 (opencobra/m_model_collection), a genome-scale metabolic model of Helicobacter pylori 26695: 5 reactions and 3 genes.
The model file names no subsystems; reactions are grouped by the subsystem or pathway that their identifiers have in BiGG, VMH, KEGG or MetaCyc, so a group may be only a fragment of its pathway.

1. acetate kinase, EC 2.7.2.1, 2.7.2.15
   Acetate + ATP <=> Acetyl phosphate + ADP  (cytosol)
   Genes: HP0903

2. phosphotransacetylase, EC 2.3.1.8
   Acetyl-CoA + Phosphate <=> Acetyl phosphate + CoA  (cytosol)
   Genes: HP0905

3. acetyl-CoA synthetase, EC 6.2.1.1
   Acetate + ATP + CoA => Acetyl-CoA + Diphosphate + AMP  (cytosol)
   Genes: HP1045

4. lactate racemase, EC 5.1.2.1
   L-Lactate <=> D-Lactate  (cytosol)

5. pyruvate decarboxylase, EC 4.1.1.1
   Pyruvate + H+ => CO2 + Acetaldehyde  (cytosol)

Genes: HP0903, HP1045, HP0905

Subsystem: Pyruvate metabolism